One subsystem of iEcun (maureencarey/paradigm), a genome-scale metabolic model of an organism or community that the file does not name: 3 reactions.
The model file names no subsystems; reactions are grouped by the subsystem or pathway that their identifiers have in BiGG, VMH, KEGG or MetaCyc, so a group may be only a fragment of its pathway.

1. Dolichyl phosphate mannose  protein mannosyltransferase  endoplasmic reticular
   Dolichyl phosphate D mannose → Dolichol phosphate C15H27O4P + H+ + Mannan  (cytoplasm)

2. Glycolipid 1 2 alpha D mannosyltransferase  Golgi apparatus, EC 2.4.1.131
   GDP-D-mannose + alpha D mannosyl 2 beta D mannosyl diacetylchitobiosyldiphosphodolichol → GDP + H+ + alpha D mannosyl 3 beta D mannosyl diacetylchitodiphosphodolichol  (cytoplasm)

3. Glycolipid 1 2 alpha D mannosyltransferase  Golgi apparatus, EC 2.4.1.131
   GDP-D-mannose + alpha D mannosyl 3 beta D mannosyl diacetylchitodiphosphodolichol → GDP + H+ + alpha D Mannosyl 4 beta D mannosyl diacetylchitobiosyldiphosphodolichol  (cytoplasm)

Subsystem: Glycoprotein Metabolism